One subsystem of modelPP_Amylase (edkerk/pcSecYeastSpecies), a genome-scale metabolic model of Komagataella phaffii GS115: 3 reactions.
The model file names no subsystems; reactions are grouped by the subsystem or pathway that their identifiers have in BiGG, VMH, KEGG or MetaCyc, so a group may be only a fragment of its pathway.

reaction | equation | compartment | EC | gene rule | PMID
2-deoxy-D-arabino-heptulosonate 7-phosphate synthetase, mitochondrial | H2O + Phosphoenolpyruvate + D-Erythrose 4-phosphate → Phosphate + 2-Dehydro-3-deoxy-D-arabino-heptonate 7-phosphate | mitochondrion | 2.5.1.54 | - | -
diamine transaminase | Acetyl-CoA + Spermine → H+ + CoA + N1-Acetylspermine | cytoplasm | 2.3.1.57 | - | -
prephenate dehydrogenase | NAD+ + Prephenate → CO2 + NADH + 3-(4-Hydroxyphenyl)pyruvate | cytoplasm | 1.3.1.12 | - | -

Subsystem: Tyrosine, Tryptophan, and Phenylalanine Metabolism